One subsystem of 28118.6 (emmamglass/Bacterial_Pathogens_GENRE_Database), a genome-scale metabolic model of Odoribacter splanchnicus: 4 reactions and 13 genes.
The model file names no subsystems; reactions are grouped by the subsystem or pathway that their identifiers have in BiGG, VMH, KEGG or MetaCyc, so a group may be only a fragment of its pathway.
Gene identifiers with a prefix, such as pah:Poras_1690, appear to be sequence matches in KEGG and can belong to other species.

1. Cytosol Aminopeptidase, EC 3.4.11.1, 3.4.11.2, 3.4.11.23
   R-S-Cysteinylglycine + H2O <-> R-S-Alanine + Glycine  (cytosol)
   Genes: pah:Poras_1690 or osp:Odosp_0605 or tav:G4V39_07670 or tid:Thein_1728 or osp:Odosp_3441 or osp:Odosp_0990

2. L-cysteinylglycine dipeptidase, EC 3.4.11.1, 3.4.11.2, 3.4.11.23
   Cys-Gly + H2O <-> Glycine + L-Cysteine  (cytosol)
   Genes: pah:Poras_1690 or osp:Odosp_0605 or tav:G4V39_07670 or tid:Thein_1728 or osp:Odosp_3441 or osp:Odosp_0990

3. GLUTATHIONE PEROXIDASE 6, EC 1.11.1.9
   H2O2 + 2 GSH -> 2 H2O + Oxidized glutathione  (cytosol)
   Genes: lgn:ABM34_06460 or ceu:A7L45_04910 or llk:LLKF_1453 or pbk:Back11_41740 or hdt:HYPDE_28713 or nde:NIDE1235

4. Glutathione Reductase (Nadph), EC 1.6.4.2, 1.8.1.7
   NADPH + H+ + Oxidized glutathione <-> NADP + 2 GSH  (cytosol)
   Genes: llm:llmg_2331

Subsystem: Glutathione metabolism